Helicobacter_pylori (ecoevolab/modelajemetabolico2026): Histidine metabolism
Organism: Helicobacter pylori
11 reactions and 1 gene.
The model file names no subsystems; reactions are grouped by the subsystem or pathway that their identifiers have in BiGG, VMH, KEGG or MetaCyc, so a group may be only a fragment of its pathway.

1. Allantoate amidinohydrolase  reversible, EC 3.5.3.4
   Allantoate + H2O <=> (-)-Ureidoglycolate + Urea  (cytosol)

2. Phosphoribosylpyrophosphate synthetase, EC 2.7.6.1
   ATP + Alpha-D-Ribose 5-phosphate <=> AMP + H+ + 5-Phospho-alpha-D-ribose 1-diphosphate  (cytosol)
   Genes: OW489_RS04215 [WP_000647457_1]

3. ATP phosphoribosyltransferase, EC 2.4.2.17
   ATP + 5-Phospho-alpha-D-ribose 1-diphosphate => Diphosphate + 1-(5-Phosphoribosyl)-ATP  (cytosol)

4. Phosphoribosyl-ATP pyrophosphatase, EC 3.6.1.31
   H2O + 1-(5-Phosphoribosyl)-ATP => H+ + Diphosphate + 1-(5-Phosphoribosyl)-AMP  (cytosol)

5. Phosphoribosyl-AMP cyclohydrolase, EC 3.5.4.19
   H2O + 1-(5-Phosphoribosyl)-AMP => 1-(5-Phosphoribosyl)-5-[(5-phosphoribosylamino)methylideneamino]imidazole-4-carboxamide  (cytosol)

6. 1-(5-phosphoribosyl)-5-[(5-phosphoribosylamino)methylideneamino)imidazole-4-carboxamide isomerase, EC 5.3.1.16
   1-(5-Phosphoribosyl)-5-[(5-phosphoribosylamino)methylideneamino]imidazole-4-carboxamide <=> 5-[(5-phospho-1-deoxyribulos-1-ylamino)methylideneamino]-1-(5-phosphoribosyl)imidazole-4-carboxamide  (cytosol)

7. Imidazole-glycerol-3-phosphate synthase, EC 2.4.2.-, 4.1.3.-
   L-Glutamine + 5-[(5-phospho-1-deoxyribulos-1-ylamino)methylideneamino]-1-(5-phosphoribosyl)imidazole-4-carboxamide => 5-Amino-1-(5-Phospho-D-ribosyl)imidazole-4-carboxamide + D-erythro-1-(Imidazol-4-yl)glycerol 3-phosphate + L-Glutamate + H+  (cytosol)

8. Imidazoleglycerol-phosphate dehydratase, EC 4.2.1.19
   D-erythro-1-(Imidazol-4-yl)glycerol 3-phosphate => H2O + 3-(Imidazol-4-yl)-2-oxopropyl phosphate  (cytosol)

9. Histidinol-phosphate transaminase, EC 2.6.1.9
   L-Glutamate + 3-(Imidazol-4-yl)-2-oxopropyl phosphate => 2-Oxoglutarate + L-Histidinol phosphate  (cytosol)

10. Histidinol-phosphatase, EC 3.1.3.15
   H2O + L-Histidinol phosphate => L-Histidinol + Phosphate  (cytosol)

11. Histidinol dehydrogenase, cytosol, EC 1.1.1.23
   H2O + L-Histidinol + 2 NAD+ => 3 H+ + L-Histidine + 2 NADH  (cytosol)